Pathway: Metabolic pathways - Candidatus Saccharibacteria bacterium RAAC3_TM7_1 (part 2 of 2)
KEGG pathway sbe01100
Organism: Candidatus Saccharibacteria bacterium RAAC3_TM7_1 (Prokaryotes > Bacteria > Bacteria incertae sedis > unclassified Saccharibacteria)
Derived from the reference map by orthology, which does not show that the pathway is active here.

Further reactions
* L-Cysteine + [Enzyme]-cysteine <=> [Enzyme]-S-sulfanylcysteine. [Enzyme]-cysteine + L-Cysteine <=> [Enzyme]-S-sulfanylcysteine + L-Alanine (R07460, EC 2.8.1.7). Catalysed by cysteine desulfurase: RAAC3_TM7C01G0058.
* Phosphoenolpyruvate <=> Pyruvate. Nucleoside triphosphate + Pyruvate <=> NDP + Phosphoenolpyruvate (R02320, EC 2.7.1.40). Catalysed by pyruvate kinase: RAAC3_TM7C01G0070.
* Mandelonitrile <=> Prunasin. Prunasin + H2O <=> Mandelonitrile + D-Glucose (R02558, EC 3.2.1.21). Catalysed by beta-glucosidase: RAAC3_TM7C01G0619.
* Prunasin <=> Amygdalin. Prunasin + D-Glucose <=> Amygdalin + H2O (R02985, EC 3.2.1.21). Catalysed by beta-glucosidase: RAAC3_TM7C01G0619.
* Quercetin <=> Isoquercitrin. Isoquercitrin + H2O <=> Quercetin + beta-D-Glucose (R13065, EC 3.2.1.21). Catalysed by beta-glucosidase: RAAC3_TM7C01G0619.
* GTP <=> Guanosine 3'-diphosphate 5'-triphosphate. ATP + GTP <=> AMP + Guanosine 3'-diphosphate 5'-triphosphate (R00429, EC 2.7.6.5). Catalysed by GTP diphosphokinase / guanosine-3',5'-bis(diphosphate) 3'-diphosphatase: RAAC3_TM7C01G0868.
* Guanosine 3',5'-bis(diphosphate) <=> GDP. Guanosine 3',5'-bis(diphosphate) + H2O <=> GDP + Diphosphate (R00336, EC 3.1.7.2). Catalysed by GTP diphosphokinase / guanosine-3',5'-bis(diphosphate) 3'-diphosphatase: RAAC3_TM7C01G0868.
* GDP <=> GTP. GTP + Pyruvate <=> GDP + Phosphoenolpyruvate (R00430, EC 2.7.1.40). Catalysed by pyruvate kinase: RAAC3_TM7C01G0070.
* Guanine <=> GMP. GMP + Diphosphate <=> Guanine + 5-Phospho-alpha-D-ribose 1-diphosphate (R01229, EC 2.4.2.8). Catalysed by hypoxanthine phosphoribosyltransferase: RAAC3_TM7C01G0414.
* Xanthine <=> Xanthosine 5'-phosphate. Xanthosine 5'-phosphate + Diphosphate <=> Xanthine + 5-Phospho-alpha-D-ribose 1-diphosphate (R02142, EC 2.4.2.8). Catalysed by hypoxanthine phosphoribosyltransferase: RAAC3_TM7C01G0414.
* dGTP <=> dGMP. dGTP + H2O <=> dGMP + Diphosphate (R01855, EC 3.6.1.-). Catalysed by XTP/dITP diphosphohydrolase: RAAC3_TM7C01G0009.
* Dihydrofolate <=> Folate. Dihydrofolate + NAD+ <=> Folate + NADH + H+ (R02235, EC 1.5.1.3). Catalysed by dihydrofolate reductase: RAAC3_TM7C01G0728.
* Folate <=> Tetrahydrofolate. Tetrahydrofolate + 2 NAD+ <=> Folate + 2 NADH + 2 H+ (R00937, EC 1.5.1.3). Catalysed by dihydrofolate reductase: RAAC3_TM7C01G0728.
* Folinic acid <=> 5,10-Methenyltetrahydrofolate. ATP + Folinic acid + H+ <=> ADP + Orthophosphate + 5,10-Methenyltetrahydrofolate (R02301, EC 6.3.3.2). Catalysed by 5-formyltetrahydrofolate cyclo-ligase: RAAC3_TM7C01G0696.
* Tetrahydrofolate <=> 10-Formyltetrahydrofolate. L-Methionyl-tRNA + 10-Formyltetrahydrofolate <=> Tetrahydrofolate + N-Formylmethionyl-tRNA (R03940, EC 2.1.2.9). Catalysed by methionyl-tRNA formyltransferase: RAAC3_TM7C01G0515.
* Folate <=> Tetrahydrofolate. Tetrahydrofolate + 2 NADP+ <=> Folate + 2 NADPH + 2 H+ (R00940, EC 1.5.1.3). Catalysed by dihydrofolate reductase: RAAC3_TM7C01G0728.
* Dihydrofolate <=> Folate. Dihydrofolate + NADP+ <=> Folate + NADPH + H+ (R02236, EC 1.5.1.3). Catalysed by dihydrofolate reductase: RAAC3_TM7C01G0728.
* Thiosulfate <=> Sulfite. Thiosulfate + Cyanide ion <=> Sulfite + Thiocyanate (R01931, EC 2.8.1.1). Catalysed by thiosulfate sulfurtransferase: RAAC3_TM7C01G0267.
* Adenosine <=> Adenine. Adenosine + Orthophosphate <=> Adenine + alpha-D-Ribose 1-phosphate (R01561, EC 2.4.2.1). Catalysed by purine-nucleoside/S-methyl-5'-thioadenosine phosphorylase / adenosine deaminase: RAAC3_TM7C01G0063.
* dATP <=> dADP. dATP + Pyruvate <=> dADP + Phosphoenolpyruvate (R01138, EC 2.7.1.40). Catalysed by pyruvate kinase: RAAC3_TM7C01G0070.
* dADP <=> dAMP. ATP + dAMP <=> ADP + dADP (R01547, EC 2.7.4.3). Catalysed by adenylate kinase: RAAC3_TM7C01G0209, RAAC3_TM7C01G0525.
* IMP <=> Hypoxanthine. IMP + Diphosphate <=> Hypoxanthine + 5-Phospho-alpha-D-ribose 1-diphosphate (R01132, EC 2.4.2.8). Catalysed by hypoxanthine phosphoribosyltransferase: RAAC3_TM7C01G0414.
* Dimethylallyl diphosphate <=> tRNA containing 6-isopentenyladenosine. Dimethylallyl diphosphate + tRNA adenine <=> Diphosphate + tRNA containing 6-isopentenyladenosine (R01122, EC 2.5.1.75). Catalysed by tRNA dimethylallyltransferase: RAAC3_TM7C01G0481.
* D-Fructose 1-phosphate <=> Glycerone phosphate. D-Fructose 1-phosphate <=> Glycerone phosphate + D-Glyceraldehyde (R02568, EC 4.1.2.13). Catalysed by fructose-bisphosphate aldolase, class II: RAAC3_TM7C01G0862.
* CDP <=> CMP. ATP + CMP <=> ADP + CDP (R00512, EC 2.7.4.25). Catalysed by CMP/dCMP kinase: RAAC3_TM7C01G0671.
* dCTP <=> dUTP. dCTP + H2O <=> dUTP + Ammonia (R02325, EC 3.5.4.13). Catalysed by dCTP deaminase: RAAC3_TM7C01G0727.
* dUDP <=> dUMP. ATP + dUMP <=> ADP + dUDP (R02098, EC 2.7.4.9). Catalysed by dTMP kinase: RAAC3_TM7C01G0726.
* L-Serine <=> 5,10-Methylenetetrahydromethanopterin. L-Serine + 5,6,7,8-Tetrahydromethanopterin <=> 5,10-Methylenetetrahydromethanopterin + Glycine + H2O (R09099, EC 2.1.2.1). Catalysed by glycine hydroxymethyltransferase: RAAC3_TM7C01G0115.
* Heme <=> Heme O. Heme + H2O + trans,trans-Farnesyl diphosphate <=> Heme O + Diphosphate (R07411, EC 2.5.1.141). Catalysed by heme o synthase: cyoE (RAAC3_TM7C01G0801).
* Thiamin diphosphate <=> Thiamin triphosphate. Thiamin diphosphate + ADP <=> Thiamin triphosphate + AMP (R11319, EC 2.7.4.3). Catalysed by adenylate kinase: RAAC3_TM7C01G0209, RAAC3_TM7C01G0525.
* Links Ubiquinol and Ubiquinone. 2 Ubiquinol + Oxygen + 8 H+ <=> 2 Ubiquinone + 2 H2O + 8 H+ (R11335, EC 7.1.1.3). Catalysed by cytochrome o ubiquinol oxidase subunit II: RAAC3_TM7C01G0807; cytochrome o ubiquinol oxidase subunit I: RAAC3_TM7C01G0806.
* meso-2,6-Diaminoheptanedioate <=> UDP-N-acetylmuramoyl-L-alanyl-gamma-D-glutamyl-meso-2,6-diaminopimelate. ATP + UDP-N-acetylmuramoyl-L-alanyl-D-glutamate + meso-2,6-Diaminoheptanedioate <=> ADP + Orthophosphate + UDP-N-acetylmuramoyl-L-alanyl-gamma-D-glutamyl-meso-2,6-diaminopimelate (R02788, EC 6.3.2.13). Catalysed by UDP-N-acetylmuramoyl-L-alanyl-D-glutamate--2,6-diaminopimelate ligase: murE (RAAC3_TM7C01G0348), RAAC3_TM7C01G0350.
* UDP-N-acetylmuramoyl-L-alanyl-gamma-D-glutamyl-meso-2,6-diaminopimelate <=> UDP-N-acetylmuramoyl-L-alanyl-D-glutamyl-6-carboxy-L-lysyl-D-alanyl-D-alanine. ATP + UDP-N-acetylmuramoyl-L-alanyl-gamma-D-glutamyl-meso-2,6-diaminopimelate + D-Alanyl-D-alanine <=> ADP + Orthophosphate + UDP-N-acetylmuramoyl-L-alanyl-D-glutamyl-6-carboxy-L-lysyl-D-alanyl-D-alanine (R04617, EC 6.3.2.10). Catalysed by UDP-N-acetylmuramoyl-tripeptide--D-alanyl-D-alanine ligase: RAAC3_TM7C01G0943.
* UDP-N-acetylmuramoyl-L-alanyl-D-glutamyl-6-carboxy-L-lysyl-D-alanyl-D-alanine <=> Undecaprenyl-diphospho-N-acetylmuramoyl-L-alanyl-D-glutamyl-meso-2,6-diaminopimeloyl-D-alanyl-D-alanine. UDP-N-acetylmuramoyl-L-alanyl-D-glutamyl-6-carboxy-L-lysyl-D-alanyl-D-alanine + di-trans,poly-cis-Undecaprenyl phosphate <=> UMP + Undecaprenyl-diphospho-N-acetylmuramoyl-L-alanyl-D-glutamyl-meso-2,6-diaminopimeloyl-D-alanyl-D-alanine (R05630, EC 2.7.8.13). Catalysed by phospho-N-acetylmuramoyl-pentapeptide-transferase: RAAC3_TM7C01G0627.
* Undecaprenyl-diphospho-N-acetylmuramoyl-L-alanyl-D-glutamyl-meso-2,6-diaminopimeloyl-D-alanyl-D-alanine <=> Undecaprenyl-diphospho-N-acetylmuramoyl-(N-acetylglucosamine)-L-alanyl-D-glutamyl-meso-2,6-diaminopimeloyl-D-alanyl-D-alanine. Undecaprenyl-diphospho-N-acetylmuramoyl-L-alanyl-D-glutamyl-meso-2,6-diaminopimeloyl-D-alanyl-D-alanine + UDP-N-acetyl-alpha-D-glucosamine <=> Undecaprenyl-diphospho-N-acetylmuramoyl-(N-acetylglucosamine)-L-alanyl-D-glutamyl-meso-2,6-diaminopimeloyl-D-alanyl-D-alanine + UDP (R05032, EC 2.4.1.227). Catalysed by UDP-N-acetylglucosamine--N-acetylmuramyl-(pentapeptide) pyrophosphoryl-undecaprenol N-acetylglucosamine transferase: RAAC3_TM7C01G0629.
* alpha,alpha-Trehalose <=> D-Glucose. alpha,alpha-Trehalose + H2O <=> 2 D-Glucose (R00010, EC 3.2.1.28). Catalysed by alpha,alpha-trehalase: RAAC3_TM7C01G0960.
* UDP-glucose <=> alpha,alpha'-Trehalose 6-phosphate. UDP-glucose + alpha-D-Glucose 6-phosphate <=> UDP + alpha,alpha'-Trehalose 6-phosphate (R02737, EC 2.4.1.15). Catalysed by trehalose 6-phosphate synthase/phosphatase: RAAC3_TM7C01G0736.
* alpha,alpha'-Trehalose 6-phosphate <=> alpha,alpha-Trehalose. alpha,alpha'-Trehalose 6-phosphate + H2O <=> alpha,alpha-Trehalose + Orthophosphate (R02778, EC 3.1.3.12). Catalysed by trehalose 6-phosphate synthase/phosphatase: RAAC3_TM7C01G0736.
* Cellobiose <=> D-Glucose. Cellobiose + H2O <=> 2 D-Glucose (R00306, EC 3.2.1.21). Catalysed by beta-glucosidase: RAAC3_TM7C01G0619.
* Cellodextrin <=> Cellobiose. Cellodextrin + (n-2) H2O <=> (n-2) D-Glucose + Cellobiose (R02887, EC 3.2.1.21). Catalysed by beta-glucosidase: RAAC3_TM7C01G0619.
* beta-D-Glucoside <=> D-Glucose. beta-D-Glucoside + H2O <=> D-Glucose + ROH (R03527, EC 3.2.1.21). Catalysed by beta-glucosidase: RAAC3_TM7C01G0619.
* dGDP <=> dGTP. dGTP + Pyruvate <=> dGDP + Phosphoenolpyruvate (R01858, EC 2.7.1.40). Catalysed by pyruvate kinase: RAAC3_TM7C01G0070.
* dGDP <=> dGMP. ATP + dGMP <=> ADP + dGDP (R02090, EC 2.7.4.8). Catalysed by guanylate kinase: RAAC3_TM7C01G0667.
* dCDP <=> dCMP. ATP + dCMP <=> ADP + dCDP (R01665, EC 2.7.4.25). Catalysed by CMP/dCMP kinase: RAAC3_TM7C01G0671.
* L-Citrulline <=> L-Arginine. L-Arginine + H2O <=> L-Citrulline + Ammonia (R00552, EC 3.5.3.6). Catalysed by arginine deiminase: RAAC3_TM7C01G0374.
* Thymidine <=> dTMP. ATP + Thymidine <=> ADP + dTMP (R01567, EC 2.7.1.21). Catalysed by thymidine kinase: RAAC3_TM7C01G0720.
* Starch <=> Dextrin. Starch <=> Dextrin + Maltose (R02112, EC 3.2.1.1). Catalysed by alpha-amylase: RAAC3_TM7C01G0753.
* Maltodextrin <=> Maltose. Maltodextrin + H2O <=> Maltose (R11262, EC 3.2.1.1). Catalysed by alpha-amylase: RAAC3_TM7C01G0753.
* Tetrahydrobiopterin <=> 7,8-Dihydrobiopterin. Tetrahydrobiopterin + NADP+ <=> 7,8-Dihydrobiopterin + NADPH + H+ (R11765, EC 1.5.1.3). Catalysed by dihydrofolate reductase: RAAC3_TM7C01G0728.
* Naringenin <=> Naringenin 7-O-beta-D-glucoside. Naringenin 7-O-beta-D-glucoside + H2O <=> Naringenin + beta-D-Glucose (R13081, EC 3.2.1.21). Catalysed by beta-glucosidase: RAAC3_TM7C01G0619.
* (S)-4-Hydroxymandelonitrile <=> Dhurrin. Dhurrin + H2O <=> (S)-4-Hydroxymandelonitrile + beta-D-Glucose (R10035, EC 3.2.1.21). Catalysed by beta-glucosidase: RAAC3_TM7C01G0619.
* 1,2-Diacyl-sn-glycerol <=> 1,2-Diacyl-3-alpha-D-glucosyl-sn-glycerol. UDP-glucose + 1,2-Diacyl-sn-glycerol <=> UDP + 1,2-Diacyl-3-alpha-D-glucosyl-sn-glycerol (R10850, EC 2.4.1.337). Catalysed by 1,2-diacylglycerol 3-alpha-glucosyltransferase: RAAC3_TM7C01G0675.
* Cardiolipin <=> Phosphatidylglycerol. 2 Phosphatidylglycerol <=> Cardiolipin + Glycerol (R07390, EC 2.7.8.-). Catalysed by cardiolipin synthase A/B: RAAC3_TM7C01G0871.
* D-Glucose 6-phosphate <=> D-Fructose 6-phosphate (R00771, EC 5.3.1.9). Catalysed by glucose/mannose-6-phosphate isomerase: RAAC3_TM7C01G0357.
* Cys-Gly <=> Glycine + L-Cysteine. Cys-Gly + H2O <=> L-Cysteine + Glycine (R00899, EC 3.4.11.2). Catalysed by aminopeptidase N: RAAC3_TM7C01G0839.
* R-S-Cysteinylglycine <=> S-Substituted L-cysteine. R-S-Cysteinylglycine + H2O <=> S-Substituted L-cysteine + Glycine (R04951, EC 3.4.11.2). Catalysed by aminopeptidase N: RAAC3_TM7C01G0839.
* ITP <=> IMP. ITP + H2O <=> IMP + Diphosphate (R00720, EC 3.6.1.66). Catalysed by XTP/dITP diphosphohydrolase: RAAC3_TM7C01G0009.
* ITP <=> IDP. ATP + IDP <=> ADP + ITP (R00722, EC 2.7.4.6). Catalysed by nucleoside-diphosphate kinase: RAAC3_TM7C01G0466.
* ADP-ribose <=> D-Ribose 5-phosphate. ADP-ribose + H2O <=> AMP + D-Ribose 5-phosphate (R01054, EC 3.6.1.13, 3.6.1.-). Catalysed by ADP-ribose diphosphatase: RAAC3_TM7C01G0399, RAAC3_TM7C01G0851.
* Nicotinamide D-ribonucleotide <=> NAD+. ATP + Nicotinamide D-ribonucleotide <=> Diphosphate + NAD+ (R00137, EC 2.7.7.18). Catalysed by nicotinate-nucleotide adenylyltransferase: RAAC3_TM7C01G0023.
* Deoxyuridine <=> dUMP. ATP + Deoxyuridine <=> ADP + dUMP (R02099, EC 2.7.1.21). Catalysed by thymidine kinase: RAAC3_TM7C01G0720.
* beta-D-Fructose 6-phosphate <=> alpha-D-Glucose 6-phosphate. alpha-D-Glucose 6-phosphate <=> beta-D-Fructose 6-phosphate (R02740, EC 5.3.1.9). Catalysed by glucose/mannose-6-phosphate isomerase: RAAC3_TM7C01G0357.
* UDP-N-acetylmuramoyl-L-alanine <=> UDP-N-acetylmuramoyl-L-alanyl-D-glutamate. ATP + UDP-N-acetylmuramoyl-L-alanine + D-Glutamate <=> ADP + Orthophosphate + UDP-N-acetylmuramoyl-L-alanyl-D-glutamate (R02783, EC 6.3.2.9). Catalysed by UDP-N-acetylmuramoylalanine--D-glutamate ligase: RAAC3_TM7C01G0581.
* UDP-N-acetylmuramoyl-L-alanyl-gamma-D-glutamyl-L-lysine <=> UDPMurNAc(oyl-L-Ala-D-gamma-Glu-L-Lys-D-Ala-D-Ala). ATP + UDP-N-acetylmuramoyl-L-alanyl-gamma-D-glutamyl-L-lysine + D-Alanyl-D-alanine <=> ADP + Orthophosphate + UDPMurNAc(oyl-L-Ala-D-gamma-Glu-L-Lys-D-Ala-D-Ala) (R04573, EC 6.3.2.10). Catalysed by UDP-N-acetylmuramoyl-tripeptide--D-alanyl-D-alanine ligase: RAAC3_TM7C01G0943.
* UDPMurNAc(oyl-L-Ala-D-gamma-Glu-L-Lys-D-Ala-D-Ala) <=> MurAc(oyl-L-Ala-D-gamma-Glu-L-Lys-D-Ala-D-Ala)-diphospho-undecaprenol. UDPMurNAc(oyl-L-Ala-D-gamma-Glu-L-Lys-D-Ala-D-Ala) + di-trans,poly-cis-Undecaprenyl phosphate <=> UMP + MurAc(oyl-L-Ala-D-gamma-Glu-L-Lys-D-Ala-D-Ala)-diphospho-undecaprenol (R05629, EC 2.7.8.13). Catalysed by phospho-N-acetylmuramoyl-pentapeptide-transferase: RAAC3_TM7C01G0627.
* MurAc(oyl-L-Ala-D-gamma-Glu-L-Lys-D-Ala-D-Ala)-diphospho-undecaprenol <=> Undecaprenyl-diphospho-N-acetylmuramoyl-(N-acetylglucosamine)-L-alanyl-gamma-D-glutamyl-L-lysyl-D-alanyl-D-alanine. MurAc(oyl-L-Ala-D-gamma-Glu-L-Lys-D-Ala-D-Ala)-diphospho-undecaprenol + UDP-N-acetyl-alpha-D-glucosamine <=> Undecaprenyl-diphospho-N-acetylmuramoyl-(N-acetylglucosamine)-L-alanyl-gamma-D-glutamyl-L-lysyl-D-alanyl-D-alanine + UDP (R05662, EC 2.4.1.227). Catalysed by UDP-N-acetylglucosamine--N-acetylmuramyl-(pentapeptide) pyrophosphoryl-undecaprenol N-acetylglucosamine transferase: RAAC3_TM7C01G0629.
* Undecaprenyl-diphospho-N-acetylmuramoyl-(N-acetylglucosamine)-L-alanyl-gamma-D-glutamyl-L-lysyl-D-alanyl-D-alanine <=> Undecaprenyl-diphospho-N-acetylmuramoyl-(N-acetylglucosamine)-L-alanyl-D-isoglutaminyl-L-lysyl-D-alanyl-D-alanine. ATP + Undecaprenyl-diphospho-N-acetylmuramoyl-(N-acetylglucosamine)-L-alanyl-gamma-D-glutamyl-L-lysyl-D-alanyl-D-alanine + Ammonia <=> ADP + Orthophosphate + Undecaprenyl-diphospho-N-acetylmuramoyl-(N-acetylglucosamine)-L-alanyl-D-isoglutaminyl-L-lysyl-D-alanyl-D-alanine (R05030, EC 6.3.5.13). Catalysed by lipid II isoglutaminyl synthase (glutamine-hydrolysing): RAAC3_TM7C01G0145; lipid II isoglutaminyl synthase (glutamine-hydrolysing): RAAC3_TM7C01G0144.
* Undecaprenyl-diphospho-N-acetylmuramoyl-(N-acetylglucosamine)-L-alanyl-gamma-D-glutamyl-L-lysyl-D-alanyl-D-alanine <=> Undecaprenyl-diphospho-N-acetylmuramoyl-(N-acetylglucosamine)-L-alanyl-gamma-D-glutamyl-L-lysyl-(L-alanyl)-D-alanyl-D-alanine. L-Alanyl-tRNA + Undecaprenyl-diphospho-N-acetylmuramoyl-(N-acetylglucosamine)-L-alanyl-gamma-D-glutamyl-L-lysyl-D-alanyl-D-alanine <=> tRNA(Ala) + Undecaprenyl-diphospho-N-acetylmuramoyl-(N-acetylglucosamine)-L-alanyl-gamma-D-glutamyl-L-lysyl-(L-alanyl)-D-alanyl-D-alanine (R08779, EC 2.3.2.10). Catalysed by serine/alanine adding enzyme: RAAC3_TM7C01G0351.
* XTP <=> Xanthosine 5'-phosphate. XTP + H2O <=> Xanthosine 5'-phosphate + Diphosphate (R02720, EC 3.6.1.66). Catalysed by XTP/dITP diphosphohydrolase: RAAC3_TM7C01G0009.
* UDP-N-acetylmuramoyl-L-alanine <=> UDP-N-acetylmuramate. ATP + UDP-N-acetylmuramate + L-Alanine <=> ADP + Orthophosphate + UDP-N-acetylmuramoyl-L-alanine (R03193, EC 6.3.2.8). Catalysed by UDP-N-acetylmuramate--alanine ligase: RAAC3_TM7C01G0243.
* Carbamate <=> Carbamoyl phosphate. ATP + Carbamate <=> ADP + Carbamoyl phosphate (R01395, EC 2.7.2.2). Catalysed by carbamate kinase: RAAC3_TM7C01G0377.
* D-Allose 6-phosphate <=> D-Allulose 6-phosphate (R09030, EC 5.3.1.6). Catalysed by ribose 5-phosphate isomerase B: RAAC3_TM7C01G0866.
* Glutaminyl-tRNA <=> L-Glutamyl-tRNA(Gln). Glutaminyl-tRNA + L-Glutamate + Orthophosphate + ADP <=> L-Glutamyl-tRNA(Gln) + L-Glutamine + ATP + H2O (R03905, EC 6.3.5.7). Catalysed by aspartyl-tRNA(Asn)/glutamyl-tRNA(Gln) amidotransferase subunit A: RAAC3_TM7C01G0854; aspartyl-tRNA(Asn)/glutamyl-tRNA(Gln) amidotransferase subunit B: RAAC3_TM7C01G0852; aspartyl-tRNA(Asn)/glutamyl-tRNA(Gln) amidotransferase subunit C: RAAC3_TM7C01G0855.
* L-Glutamyl-tRNA(Gln) <=> L-Glutamate. ATP + L-Glutamate + tRNA(Gln) <=> AMP + Diphosphate + L-Glutamyl-tRNA(Gln) (R03651, EC 6.1.1.24). Catalysed by nondiscriminating glutamyl-tRNA synthetase: RAAC3_TM7C01G0657.
* L-Selenomethionine <=> Selenomethionyl-tRNA(Met). ATP + L-Selenomethionine + tRNA(Met) <=> AMP + Diphosphate + Selenomethionyl-tRNA(Met) (R04773, EC 6.1.1.10). Catalysed by methionyl-tRNA synthetase: RAAC3_TM7C01G0062.
* Linamarin <=> Acetone cyanohydrin. Linamarin + H2O <=> Acetone cyanohydrin + beta-D-Glucose (R10040, EC 3.2.1.21). Catalysed by beta-glucosidase: RAAC3_TM7C01G0619.
* Daidzin <=> Daidzein. Daidzin + H2O <=> Daidzein + beta-D-Glucose (R13051, EC 3.2.1.21). Catalysed by beta-glucosidase: RAAC3_TM7C01G0619.

Other genes on the map
* RAAC3_TM7C01G0680: ATP synthase subunit a [K02108]
* RAAC3_TM7C01G0682: ATP synthase subunit b [K02109]
* RAAC3_TM7C01G0681: H+-transporting two-sector ATPase, C subunit [K02110]
* RAAC3_TM7C01G0684: ATP synthase subunit alpha [K02111; EC 7.1.2.2, 7.2.2.1]
* RAAC3_TM7C01G0687: ATP synthase subunit beta [K02112; EC 7.1.2.2, 7.2.2.1]
* RAAC3_TM7C01G0683: ATP synthase F1, delta subunit [K02113]
* RAAC3_TM7C01G0688: ATP synthase epsilon chain [K02114]
* RAAC3_TM7C01G0686: ATP synthase gamma chain [K02115]
* cyoC (RAAC3_TM7C01G0805): cytochrome o ubiquinol oxidase, subunit III [K02299]
* cyoD (RAAC3_TM7C01G0802): cytochrome O ubiquinol oxidase chain IV cyoD [K02300]
* RAAC3_TM7C01G0626: hypothetical protein [K03587; EC 3.4.16.4]
* RAAC3_TM7C01G0800: NADH dehydrogenase Ndh [K03885; EC 1.6.5.9]
* RAAC3_TM7C01G0793: hypothetical protein [K07260; EC 3.4.17.14]
* RAAC3_TM7C01G0794: Peptidase M15B and M15C DD-carboxypeptidase VanY/endolysin [K07260; EC 3.4.17.14]

Modules complete in this genome
* Deoxyribonucleotide biosynthesis, ADP/GDP/CDP/UDP => dATP/dGTP/dCTP/dUTP (M00053)
* Pentose phosphate pathway, oxidative phase, glucose-6P => ribulose-5P (M00006)
* Cytochrome o ubiquinol oxidase (M00417)
* F-type ATPase, prokaryotes and chloroplasts (M00157)
* GDP-D-Rha biosynthesis, GDP-Man => GDP-D-Rha (M01018)

Related pathways
* Glycolysis / Gluconeogenesis; Pentose phosphate pathway; Pentose and glucuronate interconversions; Fructose and mannose metabolism; Ubiquinone and other terpenoid-quinone biosynthesis; Oxidative phosphorylation; Arginine biosynthesis; Purine metabolism; Pyrimidine metabolism; Cysteine and methionine metabolism; Lysine biosynthesis; Selenocompound metabolism; Cyanoamino acid metabolism; D-Amino acid metabolism; Glutathione metabolism; Starch and sucrose metabolism; Amino sugar and nucleotide sugar metabolism; O-Antigen nucleotide sugar biosynthesis; Peptidoglycan biosynthesis; Teichoic acid biosynthesis; Glycerophospholipid metabolism; Pyruvate metabolism; One carbon pool by folate; Methane metabolism; Carbon fixation by Calvin cycle; Other carbon fixation pathways; Thiamine metabolism; Nicotinate and nicotinamide metabolism; Folate biosynthesis; Terpenoid backbone biosynthesis; Degradation of flavonoids; Biosynthesis of various plant secondary metabolites
